One subsystem of Alcanivorax-pacificus (paromita98/RECONSTRUCTION-OF-GENOME-SCALE-METABOLIC-MODEL), a genome-scale metabolic model of Isoalcanivorax pacificus: 3 reactions and 1 gene.

1. L-Threonine:NAD+ oxidoreductase, EC 1.1.1.103
   NAD + L-Threonine -> H+ + NADH + L-2-Amino-acetoacetate  (cytosol)
   Genes: NZ_CP004387_1_1552247_1553233

2. primary-amine oxidase, EC 1.4.3.22
   H2O + O2 + 1,3-Propanediamine -> NH3 + H2O2 + 3-Aminopropanal  (cytosol)

3. rxn03639, EC 1.4.3.22
   H2O + O2 + N-Methylputrescine -> NH3 + H2O2 + 4-Methylaminobutanal  (cytosol)

Subsystem: L-threonine degradation III (to methylglyoxal)